Lipopolysaccharide biosynthesis in Zobellia galactanivorans
Subsystem of Zobellia_galactanivorans_SEED_model (sandialabs/RetSynth), a genome-scale metabolic model of Zobellia galactanivorans. It holds 18 reactions and 11 genes.
The model file names no subsystems; reactions are grouped by the subsystem or pathway that their identifiers have in BiGG, VMH, KEGG or MetaCyc, so a group may be only a fragment of its pathway.

- HMA + UDP-N-acetylglucosamine → ACP + UDP-3-O-(beta-hydroxymyristoyl)-N-acetylglucosamine in the cytosol_0. 3 Hydroxytetradecanoly acyl carrier protein UDP N acetyl (EC 2.3.1.129), encoded by kb|g.27051.CDS.4210.
- H2O + UDP-3-O-(beta-hydroxymyristoyl)-N-acetylglucosamine → UDP-3-O-(beta-hydroxymyristoyl)-D-glucosamine + Acetate in the cytosol_0. UDP-3-O-acetylglucosamine deacetylase (EC 3.5.1.-), encoded by unknown gene.
- HMA + UDP-3-O-(beta-hydroxymyristoyl)-D-glucosamine → ACP + H+ + UDP-2,3-bis(3-hydroxytetradecanoyl)glucosamine in the cytosol_0. UDP-3-O-(3-hydroxymyristoyl)glucosamine acyltransferase (EC 2.3.1.-), encoded by kb|g.27051.CDS.4214 or kb|g.27051.CDS.4050.
- Lipid X + UDP-2,3-bis(3-hydroxytetradecanoyl)glucosamine ⇌ UDP + Lipid A disaccharide in the cytosol_0. UDP-2,3-bis(3-hydroxytetradecanoyl)-beta-D-glucosamine:2,3-bis-(3- (EC 2.4.1.182), encoded by kb|g.27051.CDS.1505.
- ATP + Lipid A disaccharide ⇌ Lipid IV(A) + ADP in the cytosol_0. ATP:2,3,2',3'-tetrakis(3-hydroxytetradecanoyl)-D-glucosaminyl-beta- (EC 2.7.1.130), encoded by kb|g.27051.CDS.652.
- Lipid IV(A) + CMP-KDO → KDO-lipid IV(A) + CMP in the cytosol_0. 3-deoxy-D-manno-octulosonic acid transferase (EC 2.-.-.-), encoded by unknown gene.
- KDO-lipid IV(A) + CMP-KDO → kdo2-lipid iva + CMP in the cytosol_0. 3-deoxy-D-manno-octulosonic acid transferase (EC 2.-.-.-), encoded by unknown gene.
- Dodecanoyl-ACP + kdo2-lipid iva → ACP + Lauroyl-KDO2-lipid IV(A) in the cytosol_0. Endotoxin Synthesis (lauroyl transferase) (EC 2.3.1.-), encoded by kb|g.27051.CDS.4015.
- Lauroyl-KDO2-lipid IV(A) + Myristoyl-ACP → kdo2-lipid a + ACP in the cytosol_0. Endotoxin Synthesis (myristoyl transferase) (EC 2.3.1.-), encoded by unknown gene.
- H2O + UDP-2,3-bis(3-hydroxytetradecanoyl)glucosamine → UMP + Lipid X in the cytosol_0. UDP-2,3-bis(3-hydroxytetradecanoyl)glucosamine diphosphatase (EC 3.6.1.-), encoded by kb|g.27051.CDS.1031.
- H2O + Phosphoenolpyruvate + D-Arabinose5-phosphate → H+ + Phosphate + 3-Deoxy-D-manno-octulosonate8-phosphate in the cytosol_0. 2-Dehydro-3-deoxy-D-octonate-8-phosphate (EC 2.5.1.55), encoded by kb|g.27051.CDS.2764.
- H2O + 3-Deoxy-D-manno-octulosonate8-phosphate → H+ + Phosphate + KDO in the cytosol_0. 3-Deoxy-D-manno-octulosonate-8-phosphate 8-phosphohydrolase (EC 3.1.3.45), encoded by kb|g.27051.CDS.3083.
- KDO + CTP → PPi + CMP-KDO in the cytosol_0. CTP:3-deoxy-D-manno-octulosonate cytidylyltransferase (EC 2.7.7.38), encoded by kb|g.27051.CDS.714 or kb|g.27051.CDS.502.
- Sedoheptulose7-phosphate → D-Glycero-D-manno-heptose7-phosphate in the cytosol_0. sedoheptulose 7-phosphate isomerase (EC 5.-.-.-), encoded by unknown gene.
- ATP + D-Glycero-D-manno-heptose7-phosphate → D-Glycero-D-manno-heptose1-7-bisphosphate + ADP in the cytosol_0. D-glycero-D-manno-heptose 7-phosphate kinase (EC 2.7.-.-), encoded by unknown gene.
- H2O + D-Glycero-D-manno-heptose1-7-bisphosphate → H+ + Phosphate + D-Glycero-D-manno-heptose1-phosphate in the cytosol_0. D-glycero-D-manno-heptose 1,7-bisphosphate phosphatase (EC 3.1.-.-), encoded by unknown gene.
- ATP + D-Glycero-D-manno-heptose1-phosphate → ADP-D-glycero-D-manno-heptose + PPi in the cytosol_0. D-glycero-D-manno-hepose 1-phosphate adenyltransferase (EC 2.7.-.-), encoded by unknown gene.
- ADP-D-glycero-D-manno-heptose → ADP-L-glycero-D-manno-heptose in the cytosol_0. ADP-D-glycero-D-manno-heptose 6-epimerase (EC 5.1.3.20), encoded by unknown gene.

Genes: kb|g.27051.CDS.4210, kb|g.27051.CDS.2764, kb|g.27051.CDS.3083, kb|g.27051.CDS.1505, kb|g.27051.CDS.4015, kb|g.27051.CDS.714, kb|g.27051.CDS.502, kb|g.27051.CDS.1031, kb|g.27051.CDS.652, kb|g.27051.CDS.4214, kb|g.27051.CDS.4050